Biotin metabolism - Haloquadratum walsbyi DSM 16790
KEGG pathway hwa00780
Organism: Haloquadratum walsbyi DSM 16790 (Prokaryotes > Archaea > Methanobacteriota > Haloquadratum)
The steps and any description are KEGG's general ones. This genome's genes are matched to them by orthology.
Class: Metabolism > Metabolism of cofactors and vitamins

## Reactions
  3-Ketoglutaryl-[acp] methyl ester => 3-Hydroxyglutaryl-[acp] methyl ester. 3-Ketoglutaryl-[acp] methyl ester + NADPH + H+ <=> 3-Hydroxyglutaryl-[acp] methyl ester + NADP+ (R10116, EC 1.1.1.100). Catalysed by 3-oxoacyl-[acyl-carrier protein] reductase: HQ_1461A, HQ_1840A, phaB (HQ_2309A).
  3-Ketopimeloyl-[acp] methyl ester => 3-Hydroxypimeloyl-[acp] methyl ester. 3-Ketopimeloyl-[acp] methyl ester + NADPH + H+ <=> 3-Hydroxypimeloyl-[acp] methyl ester + NADP+ (R10120, EC 1.1.1.100). Catalysed by 3-oxoacyl-[acyl-carrier protein] reductase: HQ_1461A, HQ_1840A, phaB.
  Biotin => Biotinyl-5'-AMP. ATP + Biotin <=> Diphosphate + Biotinyl-5'-AMP (R01074, EC 6.3.4.15). Catalysed by BirA family transcriptional regulator, biotin operon repressor / biotin---[acetyl-CoA-carboxylase] ligase: birA (HQ_2905A).
  Biotinyl-5'-AMP => Holo-[carboxylase]. Biotinyl-5'-AMP + Apo-[carboxylase] <=> AMP + Holo-[carboxylase] (R05145, EC 6.3.4.15). Catalysed by BirA family transcriptional regulator, biotin operon repressor / biotin---[acetyl-CoA-carboxylase] ligase: birA.
